A KEGG organism pathway
Organism: Cupriavidus oxalaticus (Prokaryotes > Bacteria > Betaproteobacteria > Cupriavidus)
Projected from a reference pathway through KEGG orthologs, so not all of it need apply to this organism.

[Reaction sequence 1]
Step 1: Pyruvate => (S)-2-Acetolactate. (S)-2-Acetolactate + CO2 <=> 2 Pyruvate (R00226, EC 2.2.1.6). Catalysed by acetolactate synthase I/II/III large subunit: E0W60_08535, E0W60_09750, E0W60_15395, E0W60_20630; acetolactate synthase I/III small subunit: ilvN (E0W60_15400).
Step 2: (S)-2-Acetolactate <=> 3-Hydroxy-3-methyl-2-oxobutanoic acid (R05071, EC 1.1.1.86). Catalysed by ketol-acid reductoisomerase: ilvC (E0W60_15405).
Step 3: 3-Hydroxy-3-methyl-2-oxobutanoic acid => (R)-2,3-Dihydroxy-3-methylbutanoate. (R)-2,3-Dihydroxy-3-methylbutanoate + NADP+ <=> 3-Hydroxy-3-methyl-2-oxobutanoic acid + NADPH + H+ (R04440, EC 1.1.1.86). Catalysed by ketol-acid reductoisomerase: ilvC.
* Alternative to steps 2-3: (S)-2-Acetolactate => (R)-2,3-Dihydroxy-3-methylbutanoate. (R)-2,3-Dihydroxy-3-methylbutanoate + NADP+ <=> (S)-2-Acetolactate + NADPH + H+ (R04439, EC 1.1.1.86). Catalysed by ketol-acid reductoisomerase: ilvC.
Step 4: (R)-2,3-Dihydroxy-3-methylbutanoate => 3-Methyl-2-oxobutanoic acid. (R)-2,3-Dihydroxy-3-methylbutanoate <=> 3-Methyl-2-oxobutanoic acid + H2O (R04441, EC 4.2.1.9). Catalysed by dihydroxy-acid dehydratase: E0W60_00990, ilvD (E0W60_24025), E0W60_30050.
Step 5: 3-Methyl-2-oxobutanoic acid <=> L-Valine. L-Valine + 2-Oxoglutarate <=> 3-Methyl-2-oxobutanoic acid + L-Glutamate (R01214, EC 2.6.1.42). Catalysed by branched-chain amino acid aminotransferase: E0W60_13425, E0W60_32510.
Step 6: New starting compound: 2-Oxobutanoate => (S)-2-Aceto-2-hydroxybutanoate. Pyruvate + 2-Oxobutanoate <=> (S)-2-Aceto-2-hydroxybutanoate + CO2 (R08648, EC 2.2.1.6). Catalysed by acetolactate synthase I/II/III large subunit: E0W60_08535, E0W60_09750, E0W60_15395, E0W60_20630; acetolactate synthase I/III small subunit: ilvN.
Step 7: (S)-2-Aceto-2-hydroxybutanoate <=> (R)-3-Hydroxy-3-methyl-2-oxopentanoate (R05069, EC 1.1.1.86). Catalysed by ketol-acid reductoisomerase: ilvC.
Step 8: (R)-3-Hydroxy-3-methyl-2-oxopentanoate => (R)-2,3-Dihydroxy-3-methylpentanoate. (R)-2,3-Dihydroxy-3-methylpentanoate + NADP+ <=> (R)-3-Hydroxy-3-methyl-2-oxopentanoate + NADPH + H+ (R05068, EC 1.1.1.86). Catalysed by ketol-acid reductoisomerase: ilvC.
Step 9: (R)-2,3-Dihydroxy-3-methylpentanoate => (S)-3-Methyl-2-oxopentanoic acid. (R)-2,3-Dihydroxy-3-methylpentanoate <=> (S)-3-Methyl-2-oxopentanoic acid + H2O (R05070, EC 4.2.1.9). Catalysed by dihydroxy-acid dehydratase: E0W60_00990, ilvD, E0W60_30050.
Step 10: (S)-3-Methyl-2-oxopentanoic acid <=> L-Isoleucine. L-Isoleucine + 2-Oxoglutarate <=> (S)-3-Methyl-2-oxopentanoic acid + L-Glutamate (R02199, EC 2.6.1.42). Catalysed by branched-chain amino acid aminotransferase: E0W60_13425, E0W60_32510.

[Reaction sequence 2]
Step 1: Oxaloacetate + Acetyl-CoA => Citrate. Citrate + CoA <=> Acetyl-CoA + H2O + Oxaloacetate (R00351, EC 2.3.3.1, 2.3.3.5). Catalysed by citrate synthase: E0W60_07695, E0W60_19740, gltA (E0W60_22465), E0W60_34560, E0W60_34585; 2-methylcitrate synthase: E0W60_19235, E0W60_22510.
Step 2: Citrate => Isocitrate. Citrate <=> cis-Aconitate + H2O (R01325, EC 4.2.1.3). Catalysed by aconitate hydratase: acnA (E0W60_22520); aconitate hydratase 2 / 2-methylisocitrate dehydratase: acnB (E0W60_07870). Then: Isocitrate <=> cis-Aconitate + H2O (R01900, EC 4.2.1.3). Catalysed by aconitate hydratase: acnA; aconitate hydratase 2 / 2-methylisocitrate dehydratase: acnB. Alternatively: Citrate <=> Isocitrate (R01324, EC 4.2.1.3). Catalysed by aconitate hydratase: acnA; aconitate hydratase 2 / 2-methylisocitrate dehydratase: acnB.
Step 3: Isocitrate => 2-Oxoglutarate. Isocitrate + NADP+ <=> Oxalosuccinate + NADPH + H+ (R01899, EC 1.1.1.42). Catalysed by isocitrate dehydrogenase: E0W60_03255, E0W60_24350. Then: Oxalosuccinate <=> 2-Oxoglutarate + CO2 (R00268, EC 1.1.1.42). Catalysed by isocitrate dehydrogenase: E0W60_03255, E0W60_24350. Alternatively: Isocitrate + NADP+ <=> 2-Oxoglutarate + CO2 + NADPH + H+ (R00267, EC 1.1.1.42). Catalysed by isocitrate dehydrogenase: E0W60_03255, E0W60_24350. Alternatively: Isocitrate + NAD+ <=> 2-Oxoglutarate + CO2 + NADH + H+ (R00709, EC 1.1.1.41). Catalysed by isocitrate dehydrogenase (NAD+): E0W60_18425.

[Reaction sequence 3]
Step 1: L-Glutamate => N-Acetyl-L-glutamate. Acetyl-CoA + L-Glutamate <=> CoA + N-Acetyl-L-glutamate (R00259, EC 2.3.1.1). Catalysed by amino-acid N-acetyltransferase: E0W60_00640, E0W60_10025, E0W60_11915, E0W60_18830; glutamate N-acetyltransferase / amino-acid N-acetyltransferase: argJ (E0W60_25375); amino-acid N-acetyltransferase: E0W60_21205.
Step 2: N-Acetyl-L-glutamate => N-Acetyl-L-glutamate 5-phosphate. ATP + N-Acetyl-L-glutamate <=> ADP + N-Acetyl-L-glutamate 5-phosphate (R02649, EC 2.7.2.8). Catalysed by acetylglutamate kinase: argB (E0W60_11640).
Step 3: N-Acetyl-L-glutamate 5-phosphate => N-Acetyl-L-glutamate 5-semialdehyde. N-Acetyl-L-glutamate 5-semialdehyde + Orthophosphate + NADP+ <=> N-Acetyl-L-glutamate 5-phosphate + NADPH + H+ (R03443, EC 1.2.1.38). Catalysed by N-acetyl-gamma-glutamyl-phosphate reductase: argC (E0W60_05455), argC (E0W60_11695).
Step 4: N-Acetyl-L-glutamate 5-semialdehyde => N-Acetylornithine. N-Acetylornithine + 2-Oxoglutarate <=> N-Acetyl-L-glutamate 5-semialdehyde + L-Glutamate (R02283, EC 2.6.1.11). Catalysed by acetylornithine/N-succinyldiaminopimelate aminotransferase: E0W60_24195.
Step 5: N-Acetylornithine => L-Ornithine. N-Acetylornithine + H2O <=> Acetate + L-Ornithine (R00669, EC 3.5.1.16). Catalysed by acetylornithine deacetylase: E0W60_09710, argE (E0W60_17190). Alternatively: N-Acetylornithine + L-Glutamate <=> L-Ornithine + N-Acetyl-L-glutamate (R02282, EC 2.3.1.35). Catalysed by glutamate N-acetyltransferase / amino-acid N-acetyltransferase: argJ.

[Reaction sequence 4]
Step 1: 3-Methyl-2-oxobutanoic acid + Acetyl-CoA => alpha-Isopropylmalate. alpha-Isopropylmalate + CoA <=> Acetyl-CoA + 3-Methyl-2-oxobutanoic acid + H2O (R01213, EC 2.3.3.13). Catalysed by 2-isopropylmalate synthase: E0W60_05465, E0W60_15425.
Step 2: alpha-Isopropylmalate => (2R,3S)-3-Isopropylmalate. alpha-Isopropylmalate <=> 2-Isopropylmaleate + H2O (R03968, EC 4.2.1.33). Catalysed by 3-isopropylmalate/(R)-2-methylmalate dehydratase large subunit: E0W60_06300, E0W60_09305, leuC (E0W60_12605), leuC (E0W60_19705), leuC (E0W60_22435); 3-isopropylmalate/(R)-2-methylmalate dehydratase small subunit: E0W60_06295, leuD (E0W60_12610), leuD (E0W60_19700), leuD (E0W60_22425). Then: (2R,3S)-3-Isopropylmalate <=> 2-Isopropylmaleate + H2O (R04001, EC 4.2.1.33). Catalysed by 3-isopropylmalate/(R)-2-methylmalate dehydratase large subunit: E0W60_06300, E0W60_09305, leuC; 3-isopropylmalate/(R)-2-methylmalate dehydratase small subunit: E0W60_06295, leuD.
Step 3: (2R,3S)-3-Isopropylmalate => 4-Methyl-2-oxopentanoate. (2R,3S)-3-Isopropylmalate + NAD+ <=> (2S)-2-Isopropyl-3-oxosuccinate + NADH + H+ (R04426, EC 1.1.1.85). Catalysed by 3-isopropylmalate dehydrogenase: leuB (E0W60_22420). Then: 4-Methyl-2-oxopentanoate + CO2 <=> (2S)-2-Isopropyl-3-oxosuccinate (R01652). Non-enzymatic.

[Reaction sequence 5 (genes listed for only part of it)]
Step 1: L-Aspartate => 4-Phospho-L-aspartate. ATP + L-Aspartate <=> ADP + 4-Phospho-L-aspartate (R00480, EC 2.7.2.4). Catalysed by aspartate kinase: E0W60_16370.
Step 2: 4-Phospho-L-aspartate => L-Aspartate 4-semialdehyde. L-Aspartate 4-semialdehyde + Orthophosphate + NADP+ <=> 4-Phospho-L-aspartate + NADPH + H+ (R02291, EC 1.2.1.11). Catalysed by aspartate-semialdehyde dehydrogenase: asd (E0W60_22415).
Step 3: L-Aspartate 4-semialdehyde => L-2,4-Diaminobutanoate. L-Glutamate + L-Aspartate 4-semialdehyde <=> 2-Oxoglutarate + L-2,4-Diaminobutanoate (R06977, EC 2.6.1.76). Catalysed by diaminobutyrate-2-oxoglutarate transaminase: E0W60_02395.
Step 4: L-2,4-Diaminobutanoate => N(gamma)-Acetyldiaminobutyrate. Reaction R06978. No gene is listed for this step.
Step 5: N(gamma)-Acetyldiaminobutyrate => Ectoine. Reaction R06979. No gene is listed for this step.

[Reaction sequence 6 (genes listed for only part of it)]
Step 1: Pyruvate => (R)-2-Methylmalate. Reaction R07399. No gene is listed for this step.
Step 2: (R)-2-Methylmalate => 2-Methylmaleate. (R)-2-Methylmalate <=> 2-Methylmaleate + H2O (R03896, EC 4.2.1.35). Catalysed by 3-isopropylmalate/(R)-2-methylmalate dehydratase large subunit: E0W60_06300, E0W60_09305, leuC; 3-isopropylmalate/(R)-2-methylmalate dehydratase small subunit: E0W60_06295, leuD.
Step 3: 2-Methylmaleate => D-erythro-3-Methylmalate. 2-Methylmaleate + H2O <=> D-erythro-3-Methylmalate (R03898, EC 4.2.1.35). Catalysed by 3-isopropylmalate/(R)-2-methylmalate dehydratase large subunit: E0W60_06300, E0W60_09305, leuC; 3-isopropylmalate/(R)-2-methylmalate dehydratase small subunit: E0W60_06295, leuD.
Step 4: D-erythro-3-Methylmalate => 2-Oxobutanoate. 2-Oxobutanoate + CO2 + NADH + H+ <=> D-erythro-3-Methylmalate + NAD+ (R00994, EC 1.1.1.85). Catalysed by 3-isopropylmalate dehydrogenase: leuB.

[Further reactions]
* 2-Oxoglutarate <=> L-Glutamate. L-Alanine + 2-Oxoglutarate <=> Pyruvate + L-Glutamate (R00258, EC 2.6.1.2). Catalysed by alanine-synthesizing transaminase: E0W60_20810.
* Links 2-Oxoglutarate + L-Phenylalanine and L-Glutamate + Phenylpyruvate. L-Phenylalanine + 2-Oxoglutarate <=> Phenylpyruvate + L-Glutamate (R00694, EC 2.6.1.1). Catalysed by aspartate aminotransferase: E0W60_35225.
* Links 2-Oxoglutarate + L-Tyrosine and L-Glutamate + 3-(4-Hydroxyphenyl)pyruvate. L-Tyrosine + 2-Oxoglutarate <=> 3-(4-Hydroxyphenyl)pyruvate + L-Glutamate (R00734, EC 2.6.1.1). Catalysed by aspartate aminotransferase: E0W60_35225.
* 2-Oxoglutarate => Succinyl-CoA. 2-Oxoglutarate + CoA + NAD+ <=> Succinyl-CoA + CO2 + NADH + H+ (R08549, EC 1.2.1.105). Catalysed by 2-oxoglutarate dehydrogenase E1 component: E0W60_21115; dihydrolipoyl dehydrogenase: E0W60_10405, lpdA (E0W60_16855), lpdA (E0W60_21105), lpdA (E0W60_31765), lpdA (E0W60_32085); 2-oxoglutarate dehydrogenase E2 component (dihydrolipoamide succinyltransferase): odhB (E0W60_21110).
* 2-Oxoadipate => Glutaryl-CoA. 2-Oxoadipate + CoA + NAD+ <=> Glutaryl-CoA + CO2 + NADH + H+ (R01933, EC 1.2.1.-). Catalysed by dihydrolipoyl dehydrogenase: E0W60_10405, lpdA; 2-oxoglutarate dehydrogenase E2 component (dihydrolipoamide succinyltransferase): odhB.
* 2-Oxoadipate <=> L-2-Aminoadipate. L-2-Aminoadipate + 2-Oxoglutarate <=> 2-Oxoadipate + L-Glutamate (R01939, EC 2.6.1.39). Catalysed by 2-aminoadipate transaminase: E0W60_22605.
* Pyruvate => Acetyl-CoA. Pyruvate + CoA + NAD+ <=> Acetyl-CoA + CO2 + NADH + H+ (R00209, EC 1.2.1.104). Catalysed by pyruvate dehydrogenase E1 component subunit alpha: pdhA (E0W60_32840); pyruvate dehydrogenase E1 component subunit beta: E0W60_32845; pyruvate dehydrogenase E1 component: mdeB (E0W60_07490), aceE (E0W60_16840), aceE (E0W60_29475), aceE (E0W60_32075); dihydrolipoyl dehydrogenase: E0W60_10405, lpdA; pyruvate dehydrogenase E2 component (dihydrolipoyllysine-residue acetyltransferase): E0W60_06765, aceF (E0W60_16845), E0W60_31770, aceF (E0W60_32080), E0W60_32850.
* 3-Methyl-2-oxobutanoic acid => 2-Methylpropanoyl-CoA. 3-Methyl-2-oxobutanoic acid + CoA + NAD+ <=> 2-Methylpropanoyl-CoA + CO2 + NADH + H+ (R01210, EC 1.2.1.25). Catalysed by 2-oxoisovalerate dehydrogenase E1 component subunit alpha: pdhA (E0W60_04650); 2-oxoisovalerate dehydrogenase E1 component subunit beta: E0W60_04655; dihydrolipoyl dehydrogenase: E0W60_10405, lpdA; 2-oxoisovalerate dehydrogenase E2 component (dihydrolipoyl transacylase): E0W60_04660; 2-oxoisovalerate dehydrogenase E1 component: E0W60_31780.
* 2-Oxobutanoate <=> (S)-2-Aminobutanoate. (S)-2-Aminobutanoate + 2-Oxoglutarate <=> 2-Oxobutanoate + L-Glutamate (R10991, EC 2.6.1.42). Catalysed by branched-chain amino acid aminotransferase: E0W60_13425, E0W60_32510.
* (S)-3-Methyl-2-oxopentanoic acid => (S)-2-Methylbutanoyl-CoA. (S)-3-Methyl-2-oxopentanoic acid + CoA + NAD+ <=> (S)-2-Methylbutanoyl-CoA + CO2 + NADH + H+ (R03171, EC 1.2.1.25). Catalysed by 2-oxoisovalerate dehydrogenase E1 component subunit alpha: pdhA; 2-oxoisovalerate dehydrogenase E1 component subunit beta: E0W60_04655; dihydrolipoyl dehydrogenase: E0W60_10405, lpdA; 2-oxoisovalerate dehydrogenase E2 component (dihydrolipoyl transacylase): E0W60_04660; 2-oxoisovalerate dehydrogenase E1 component: E0W60_31780.
* Oxaloacetate <=> L-Aspartate. L-Aspartate + 2-Oxoglutarate <=> Oxaloacetate + L-Glutamate (R00355, EC 2.6.1.1). Catalysed by aspartate aminotransferase: E0W60_35225.
* alpha-Isopropylmalate => (2R,3S)-3-Isopropylmalate. (2R,3S)-3-Isopropylmalate <=> alpha-Isopropylmalate (R10170, EC 4.2.1.33). Catalysed by 3-isopropylmalate/(R)-2-methylmalate dehydratase large subunit: E0W60_06300, E0W60_09305, leuC; 3-isopropylmalate/(R)-2-methylmalate dehydratase small subunit: E0W60_06295, leuD.
* (2R,3S)-3-Isopropylmalate => 4-Methyl-2-oxopentanoate. (2R,3S)-3-Isopropylmalate + NAD+ <=> 4-Methyl-2-oxopentanoate + CO2 + NADH + H+ (R10052, EC 1.1.1.85). Catalysed by 3-isopropylmalate dehydrogenase: leuB.
* 4-Methyl-2-oxopentanoate <=> L-Leucine. L-Leucine + 2-Oxoglutarate <=> 4-Methyl-2-oxopentanoate + L-Glutamate (R01090, EC 2.6.1.42). Catalysed by branched-chain amino acid aminotransferase: E0W60_13425, E0W60_32510.
* 4-Methyl-2-oxopentanoate => 3-Methylbutanoyl-CoA. 4-Methyl-2-oxopentanoate + CoA + NAD+ <=> 3-Methylbutanoyl-CoA + CO2 + NADH + H+ (R01651, EC 1.2.1.25). Catalysed by 2-oxoisovalerate dehydrogenase E1 component subunit alpha: pdhA; 2-oxoisovalerate dehydrogenase E1 component subunit beta: E0W60_04655; dihydrolipoyl dehydrogenase: E0W60_10405, lpdA; 2-oxoisovalerate dehydrogenase E2 component (dihydrolipoyl transacylase): E0W60_04660; 2-oxoisovalerate dehydrogenase E1 component: E0W60_31780.
* L-Alanine <=> Pyruvate. L-Alanine + Glyoxylate <=> Pyruvate + Glycine (R00369, EC 2.6.1.44, 2.6.1.-). Catalysed by alanine-glyoxylate transaminase / serine-glyoxylate transaminase / serine-pyruvate transaminase: E0W60_09965; 2-aminoadipate transaminase: E0W60_22605.
* 2-(2'-Methylthio)ethylmalic acid <=> 3-(2'-Methylthio)ethylmalic acid (R08620, EC 4.2.1.170). Catalysed by 3-isopropylmalate/(R)-2-methylmalate dehydratase large subunit: E0W60_06300, E0W60_09305, leuC.
* Links 2-Oxo-5-methylthiopentanoic acid and Homomethionine. 2-Oxo-5-methylthiopentanoic acid + L-Amino acid <=> Homomethionine + 2-Oxo acid (R08622, EC 2.6.1.-). Catalysed by branched-chain amino acid aminotransferase: E0W60_13425, E0W60_32510.
* 2-(3'-Methylthio)propylmalic acid <=> 3-(3'-Methylthio)propylmalic acid (R08624, EC 4.2.1.170). Catalysed by 3-isopropylmalate/(R)-2-methylmalate dehydratase large subunit: E0W60_06300, E0W60_09305, leuC.
* Links 2-Oxo-6-methylthiohexanoic acid and Dihomomethionine. 2-Oxo-6-methylthiohexanoic acid + L-Amino acid <=> Dihomomethionine + 2-Oxo acid (R08626, EC 2.6.1.-). Catalysed by branched-chain amino acid aminotransferase: E0W60_13425, E0W60_32510.
* 2-(4'-Methylthio)butylmalic acid <=> 3-(4'-Methylthio)butylmalic acid (R08628, EC 4.2.1.170). Catalysed by 3-isopropylmalate/(R)-2-methylmalate dehydratase large subunit: E0W60_06300, E0W60_09305, leuC.
* 2-(5'-Methylthio)pentylmalic acid <=> 3-(5'-Methylthio)pentylmalic acid (R08634, EC 4.2.1.170). Catalysed by 3-isopropylmalate/(R)-2-methylmalate dehydratase large subunit: E0W60_06300, E0W60_09305, leuC.
* 2-(6'-Methylthio)hexylmalic acid <=> 3-(6'-Methylthio)hexylmalic acid (R08641, EC 4.2.1.170). Catalysed by 3-isopropylmalate/(R)-2-methylmalate dehydratase large subunit: E0W60_06300, E0W60_09305, leuC.
* 2-(7'-Methylthio)heptylmalic acid <=> 3-(7'-Methylthio)heptylmalic acid (R08645, EC 4.2.1.170). Catalysed by 3-isopropylmalate/(R)-2-methylmalate dehydratase large subunit: E0W60_06300, E0W60_09305, leuC.

Name of this pathway: 2-Oxocarboxylic acid metabolism - Cupriavidus oxalaticus
KEGG pathway cox01210
Class: Pathway map

[Modules complete in this genome]
* Valine/isoleucine biosynthesis, pyruvate => valine / 2-oxobutanoate => isoleucine (M00019)
* Ornithine biosynthesis, glutamate => ornithine (M00028)
* Citrate cycle, first carbon oxidation, oxaloacetate => 2-oxoglutarate (M00010)
* Citrate cycle, second carbon oxidation, 2-oxoglutarate => oxaloacetate (M00011)
* Leucine biosynthesis, 2-oxoisovalerate => 2-oxoisocaproate (M00432)
* Pyruvate oxidation, pyruvate => acetyl-CoA (M00307)
